Lysine degradation in Firmicutes bacterium CAG:475 (metagenomic species pangenome msp_0567)
Subsystem of Gut microbiome atlas model msp_0567, a genome-scale metabolic model of Firmicutes bacterium CAG:475 (metagenomic species pangenome msp_0567). It holds 3 reactions.
The model file names no subsystems; reactions are grouped by the subsystem or pathway that their identifiers have in BiGG, VMH, KEGG or MetaCyc, so a group may be only a fragment of its pathway.

reaction | equation | compartment | EC | gene rule | PMID
rxn00322: L-Lysine carboxy-lyase | L-Lysine + H+ => CO2 + Cadaverine | cytosol | 4.1.1.18 | - | -
rxn02350: 4-Trimethylammoniobutanal:NAD+ 1-oxidoreductase | H2O + NAD + 4-Trimethylammoniobutanal => NADH + 2 H+ + gamma-butyrobetaine | cytosol | 1.2.1.3, 1.2.1.47 | - | -
rxn02351: 5,10-Methylenetetrahydrofolate:glycine hydroxymethyltransferase | Glycine + 4-Trimethylammoniobutanal <=> 3-Hydroxy-N6,N6,N6-trimethyl-L-lysine | cytosol | 2.1.2.1, 4.1.2.- | - | -